One subsystem of AGORA2 Enterococcus faecium UAA714, a genome-scale metabolic model of Enterococcus faecium UAA714, version 2.01: 7 reactions and 4 genes.

1. pyruvatethiamin diphosphate acetaldehydetransferase, EC 2.2.1.6
   H+ + Pyruvate + Thiamine diphosphate => CO2 + Hydroxy ethyl Thiamin diphosphate  (cytosol)
   Genes: SIW_RS08495 or (SIW_RS05795 and SIW_RS05800)

2. Isoleucine Transaminase, EC 2.6.1.42
   2-Oxoglutarate + L-isoleucine <=> 3-methyl-2-oxopentanoate + L-glutamate  (cytosol)
   Genes: 1157453.3.1321_18.peg

3. 2-oxoisovalerate dehydrogenase (acylating; 3-methyl-2-oxopentanoate), EC 1.2.1.25
   3-methyl-2-oxopentanoate + CoA + NAD+ => 2-methylbutanoyl-CoA(4-) + CO2 + NADH  (cytosol)

4. Leucine Transaminase, EC 2.6.1.42, 2.6.1.6, 2.6.1.67
   2-Oxoglutarate + L-leucine <=> 4-methyl-2-oxopentanoate + L-glutamate  (cytosol)
   Genes: 1157453.3.1321_18.peg

5. 2-oxoisovalerate dehydrogenase (acylating; 4-methyl-2-oxopentaoate), EC 1.2.1.25
   4-methyl-2-oxopentanoate + CoA + NAD+ <=> CO2 + Isovaleryl-CoA + NADH  (cytosol)

6. Valine Transaminase, EC 2.6.1.42, 2.6.1.6
   2-Oxoglutarate + L-valine <=> 3-methyl-2-oxobutanoate + L-glutamate  (cytosol)
   Genes: 1157453.3.1321_18.peg

7. Lipoamide synthase, EC 1.2.4.1
   S-Acetyldihydrolipoamide + Thiamine diphosphate => Hydroxy ethyl Thiamin diphosphate + lipoamide  (cytosol)
   Genes: SIW_RS05795 and SIW_RS05800

Genes: SIW_RS08495, SIW_RS05795, SIW_RS05800, 1157453.3.1321_18.peg

Subsystem: Valine, leucine, and isoleucine metabolism